Generated by homology with MetaCyc database (JunGeng/Microbiota-D3): inosine-5'-phosphate biosynthesis III
Organism: Eubacterium limosum
3 reactions and 4 genes.

- IMP + H2O ⇌ 5-formamido-1-(5-phospho-D-ribosyl)-imidazole-4-carboxamide in the system. inosine monophosphate cyclohydrolase;IMP cyclohydrolase (EC 3.5.4.10), encoded by purH [WP_038350726.1] or B2M23_RS15860 [WP_038353825.1].
- ATP + L-aspartate + 5-amino-1-(5-phospho-D-ribosyl)imidazole-4-carboxylate → ADP + 5'-phosphoribosyl-4-(N-succinocarboxamide)-5-aminoimidazole + H+ + phosphate in the system. phosphoribosylaminoimidazole-succinocarboxamide synthase;phosphoribosylamidoimidazole-succinocarboxamide synthetase (EC 6.3.2.6), encoded by purC [WP_013379508.1].
- 5'-phosphoribosyl-4-(N-succinocarboxamide)-5-aminoimidazole ⇌ 5-amino-1-(5-phospho-D-ribosyl)imidazole-4-carboxamide + fumarate in the system. adenylosuccinate lyase;SAICAR lyase;5'-phosphoribosyl-4-(N-succinocarboxamide)-5-aminoimidazole lyase (EC 4.3.2.2), encoded by purB [WP_038350717.1].